Lysine degradation in Cutibacterium acnes HL096PA1
Subsystem of 1134454.3 (emmamglass/ProbioticsAndWomensHealth), a genome-scale metabolic model of Cutibacterium acnes HL096PA1. It holds 3 reactions and 2 genes.
The model file names no subsystems; reactions are grouped by the subsystem or pathway that their identifiers have in BiGG, VMH, KEGG or MetaCyc, so a group may be only a fragment of its pathway.
Identifiers like pak:HMPREF0675_3079 are KEGG genes, often of other species, which seem to stand in for this genome's matching genes.

1. glutarate-semialdehyde:NAD+ oxidoreductase (rxn01729_c), EC 1.2.1.20
   5-Oxopentanoate + H2O + NAD ⇌ Glutarate + NADH + 2 H+  (cytosol)
   Genes: pak:HMPREF0675_3079

2. 2,5-Diaminohexanoate:NAD+ oxidoreductase (deaminating) (rxn03204_c), EC 1.4.1.12
   2,5-Diaminohexanoate + H2O + NAD ⇌ 2-Amino-5-oxohexanoate + NADH + NH3 + H+  (cytosol)
   Genes: pak:HMPREF0675_5353

3. 2,5-Diaminohexanoate:NADP+ oxidoreductase (deaminating) (rxn03205_c), EC 1.4.1.12
   H2O + NADP + 2,5-Diaminohexanoate ⇌ NADPH + NH3 + H+ + 2-Amino-5-oxohexanoate  (cytosol)
   Genes: pak:HMPREF0675_5353